# 2-Acyl-sn-glycero-3-phosphoglycerol (N-C14:1) metabolism (SMP0682587)

Organism: Mycoplasma gallisepticum
Category: Metabolite Pathway / Metabolic
Propagated by homology from SMP0653534

## Description
The metabolism of 1-Acyl-sn-glycero-3-phosphoethanolamine compounds represents a tightly coordinated sequence of biosynthetic and degradative processes that connect lipid metabolism with central carbon pathways such as glycolysis. The pathway typically begins with the formation of glycerol 3-phosphate, generated through the NADPH-dependent reduction of dihydroxyacetone phosphate (DHAP) by glycerol-3-phosphate dehydrogenase, linking the lipid pathway to glycolytic intermediates. This glycerol 3-phosphate then serves as a foundational scaffold for phospholipid biosynthesis. In the first acylation step, glycerol-3-phosphate acyltransferase transfers an acyl group from a corresponding acyl-CoA (such as lauroyl-, myristoyl-, or palmitoyl-CoA) to the sn-1 position, producing a lysophosphatidic acid (LysoPA) species. A second acyl chain, typically unsaturated, is added at the sn-2 position by 1-acylglycerol-3-phosphate O-acyltransferase, forming a fully acylated phosphatidic acid (PA). This PA is then activated by CDP-diglyceride synthetase using cytidine triphosphate (CTP) to yield CDP-diacylglycerol (CDP-DG), a key intermediate in the biosynthesis of phospholipids. Through the action of phosphatidylserine synthase, L-serine is incorporated to form phosphatidylserine (PS), which is subsequently decarboxylated by phosphatidylserine decarboxylase to produce phosphatidylethanolamine (PE). This PE can then undergo N-acylation of its ethanolamine headgroup, catalyzed by phospholipase A1, which transfers an additional acyl group (often saturated) from an acyl-CoA to form 1-Acyl-sn-glycero-3-phosphoethanolamine (N-acyl-PE). At this point, the N-acyl-PE molecule may function as a membrane-associated signaling or structural lipid. However, it can also be routed back into central metabolism. Glycerophosphoryl diester phosphodiesterase hydrolyzes the compound to yield 1-acyl-sn-glycerol 3-phosphate, ethanolamine, and a proton. The liberated ethanolamine is further catabolized by ethanolamine ammonia-lyase, which converts it into acetaldehyde and ammonia. Acetaldehyde is then oxidized by acetaldehyde dehydrogenase in the presence of NAD⁺ and Coenzyme A to form acetyl-CoA, a core metabolic intermediate that feeds directly into the TCA cycle or glycolysis via the acetyl-CoA.